A KEGG organism pathway
Organism: Acidovorax carolinensis NA3 (Prokaryotes > Bacteria > Betaproteobacteria > Acidovorax)
Derived from the reference map by orthology, which does not show that the pathway is active here.

## Genes
* CBP34_16800: flagellar hook-basal body complex protein FliE [K02408]
* CBP34_07115: flagellar hook-basal body complex protein FliE [K02408]
* CBP34_16790: flagellar motor switch protein FliG [K02410]
* CBP34_16785: flagellar assembly protein FliH [K02411]
* CBP34_16780: flagellar protein export ATPase FliI [K02412; EC 7.4.2.8]
* CBP34_16775: flagellar export protein FliJ [K02413]
* CBP34_16770: hypothetical protein [K02414]
* CBP34_16765: flagellar basal body protein FliL [K02415]
* CBP34_16760: flagellar motor switch protein FliM [K02416]
* CBP34_16755: flagellar motor switch protein FliN [K02417]
* CBP34_16750: flagellar biosynthesis protein FliO [K02418]
* CBP34_16745: flagellar biosynthetic protein FliP [K02419]
* CBP34_16740: flagellar biosynthetic protein FliQ [K02420]
* CBP34_16735: flagellar biosynthetic protein FliR [K02421]
* CBP34_16865: flagellar biosynthesis protein FlhA [K02400]
* CBP34_16860: flagellar biosynthetic protein FlhB [K02401]
* CBP34_16895: flagella basal body P-ring formation protein FlgA [K02386]
* CBP34_16900: flagellar basal-body rod protein FlgB [K02387]
* CBP34_16905: flagellar basal body rod protein FlgC [K02388]
* CBP34_16910: flagellar biosynthesis protein FlgD [K02389]
* CBP34_16915: flagellar basal-body rod protein FlgF [K02390]
* CBP34_16920: flagellar basal-body rod protein FlgF [K02391]
* CBP34_16925: flagellar basal-body rod protein FlgG [K02392]
* CBP34_16930: flagellar biosynthesis protein FlgH [K02393]
* CBP34_16935: flagellar biosynthesis protein FlgI [K02394]
* CBP34_16940: flagellar assembly peptidoglycan hydrolase FlgJ [K02395]
* CBP34_16945: flagellar hook-associated protein FlgK [K02396]
* CBP34_16950: flagellar hook-associated protein 3 [K02397]
* CBP34_16830: flagellin [K02406]
* CBP34_16835: flagellin [K02406]
* CBP34_16825: hypothetical protein [K02407]
* CBP34_16820: flagellar export chaperone FliS [K02422]
* CBP34_16815: flagellar protein FliT [K02423]
* CBP34_16840: flagellar motor stator protein MotA [K02556]
* CBP34_16845: flagellar motor protein MotB [K02557]
* CBP34_16890: flagellar biosynthesis anti-sigma factor FlgM [K02398]
* CBP34_05485: flagellar transcriptional regulator FlhD [K02403]
* CBP34_05480: transcriptional regulator FlhC [K02402]
* CBP34_18040: RNA polymerase factor sigma-54 [K03092]
* fliA (CBP34_16880): RNA polymerase sigma factor FliA [K02405]

Name of this pathway: Flagellar assembly - Acidovorax carolinensis NA3
KEGG pathway acin02040
Class: Cellular Processes > Cell motility
